Aminoacyl-tRNA biosynthesis - Staphylococcus aureus subsp. aureus ST228/18583 (MRSA)
KEGG pathway sauy00970
Organism: Staphylococcus aureus subsp. aureus ST228/18583 (MRSA) (Prokaryotes > Bacteria > Bacilli > Staphylococcus)
Derived from the reference map by orthology, which does not show that the pathway is active here.
Class: Genetic Information Processing > Translation

Reactions:
* L-Tyrosine => L-Tyrosyl-tRNA(Tyr). ATP + L-Tyrosine + tRNA(Tyr) <=> AMP + Diphosphate + L-Tyrosyl-tRNA(Tyr) (R02918, EC 6.1.1.1). Catalysed by tyrosyl-tRNA synthetase: tyrS (SAI8T7_1012670).
* L-Alanine => L-Alanyl-tRNA. ATP + L-Alanine + tRNA(Ala) <=> AMP + Diphosphate + L-Alanyl-tRNA (R03038, EC 6.1.1.7). Catalysed by alanyl-tRNA synthetase: alaS (SAI8T7_1011760).
* L-Arginine => L-Arginyl-tRNA(Arg). ATP + L-Arginine + tRNA(Arg) <=> AMP + Diphosphate + L-Arginyl-tRNA(Arg) (R03646, EC 6.1.1.19). Catalysed by arginyl-tRNA synthetase: argS (SAI8T7_1004690).
* L-Asparagine => L-Asparaginyl-tRNA(Asn). ATP + L-Asparagine + tRNA(Asn) <=> AMP + Diphosphate + L-Asparaginyl-tRNA(Asn) (R03648, EC 6.1.1.22). Catalysed by asparaginyl-tRNA synthetase: SAI8T7_1010500.
* L-Asparaginyl-tRNA(Asn) => L-Aspartyl-tRNA(Asn). L-Asparaginyl-tRNA(Asn) + L-Glutamate + Orthophosphate + ADP <=> L-Aspartyl-tRNA(Asn) + L-Glutamine + ATP + H2O (R04212, EC 6.3.5.6). Catalysed by aspartyl-tRNA(Asn)/glutamyl-tRNA(Gln) amidotransferase subunit A: SAI8T7_1014400; aspartyl-tRNA(Asn)/glutamyl-tRNA(Gln) amidotransferase subunit B: gatB (SAI8T7_1014390).
* L-Cysteine => L-Cysteinyl-tRNA(Cys). ATP + L-Cysteine + tRNA(Cys) <=> AMP + Diphosphate + L-Cysteinyl-tRNA(Cys) (R03650, EC 6.1.1.16). Catalysed by cysteinyl-tRNA synthetase: cysS (SAI8T7_1004060).
* L-Glutamate => L-Glutamyl-tRNA(Gln). ATP + L-Glutamate + tRNA(Gln) <=> AMP + Diphosphate + L-Glutamyl-tRNA(Gln) (R03651, EC 6.1.1.24). Catalysed by nondiscriminating glutamyl-tRNA synthetase: gltX (SAI8T7_1004040).
* Glutaminyl-tRNA => L-Glutamyl-tRNA(Gln). Glutaminyl-tRNA + L-Glutamate + Orthophosphate + ADP <=> L-Glutamyl-tRNA(Gln) + L-Glutamine + ATP + H2O (R03905, EC 6.3.5.7). Catalysed by aspartyl-tRNA(Asn)/glutamyl-tRNA(Gln) amidotransferase subunit A: SAI8T7_1014400; aspartyl-tRNA(Asn)/glutamyl-tRNA(Gln) amidotransferase subunit B: gatB.
* Glycine => Glycyl-tRNA(Gly). ATP + Glycine + tRNA(Gly) <=> AMP + Diphosphate + Glycyl-tRNA(Gly) (R03654, EC 6.1.1.14). Catalysed by glycyl-tRNA synthetase: glyQS (SAI8T7_1011380).
* L-Histidine => L-Histidyl-tRNA(His). ATP + L-Histidine + tRNA(His) <=> AMP + Diphosphate + L-Histidyl-tRNA(His) (R03655, EC 6.1.1.21). Catalysed by histidyl-tRNA synthetase: hisS (SAI8T7_1011850).
* L-Isoleucine => L-Isoleucyl-tRNA(Ile). ATP + L-Isoleucine + tRNA(Ile) <=> AMP + Diphosphate + L-Isoleucyl-tRNA(Ile) (R03656, EC 6.1.1.5). Catalysed by isoleucyl-tRNA synthetase: ileS (SAI8T7_1008490).
* L-Leucine => L-Leucyl-tRNA. ATP + L-Leucine + tRNA(Leu) <=> AMP + Diphosphate + L-Leucyl-tRNA (R03657, EC 6.1.1.4). Catalysed by leucyl-tRNA synthetase: leuS (SAI8T7_1012920).
* L-Lysine => L-Lysyl-tRNA. ATP + L-Lysine + tRNA(Lys) <=> AMP + Diphosphate + L-Lysyl-tRNA (R03658, EC 6.1.1.6). Catalysed by lysyl-tRNA synthetase, class II: lysS (SAI8T7_1003820).
* L-Methionine => L-Methionyl-tRNA. ATP + L-Methionine + tRNA(Met) <=> AMP + Diphosphate + L-Methionyl-tRNA (R03659, EC 6.1.1.10). Catalysed by methionyl-tRNA synthetase: metG (SAI8T7_1003630).
* L-Methionyl-tRNA + 10-Formyltetrahydrofolate <=> Tetrahydrofolate + N-Formylmethionyl-tRNA (R03940, EC 2.1.2.9). Catalysed by methionyl-tRNA formyltransferase: fmt (SAI8T7_1008660).
* L-Phenylalanine => L-Phenylalanyl-tRNA(Phe). ATP + L-Phenylalanine + tRNA(Phe) <=> AMP + Diphosphate + L-Phenylalanyl-tRNA(Phe) (R03660, EC 6.1.1.20). Catalysed by phenylalanyl-tRNA synthetase alpha chain: pheS (SAI8T7_1008100); phenylalanyl-tRNA synthetase beta chain: pheT (SAI8T7_1008110).
* L-Proline => L-Prolyl-tRNA(Pro). ATP + L-Proline + tRNA(Pro) <=> AMP + Diphosphate + L-Prolyl-tRNA(Pro) (R03661, EC 6.1.1.15). Catalysed by prolyl-tRNA synthetase: proS (SAI8T7_1009070).
* L-Serine => L-Seryl-tRNA(Ser). ATP + L-Serine + tRNA(Ser) <=> AMP + Diphosphate + L-Seryl-tRNA(Ser) (R03662, EC 6.1.1.11). Catalysed by seryl-tRNA synthetase: serS (SAI8T7_1000080).
* L-Threonine => L-Threonyl-tRNA(Thr). ATP + L-Threonine + tRNA(Thr) <=> AMP + Diphosphate + L-Threonyl-tRNA(Thr) (R03663, EC 6.1.1.3). Catalysed by threonyl-tRNA synthetase: thrS (SAI8T7_1012240).
* L-Tryptophan => L-Tryptophanyl-tRNA(Trp). ATP + L-Tryptophan + tRNA(Trp) <=> AMP + Diphosphate + L-Tryptophanyl-tRNA(Trp) (R03664, EC 6.1.1.2). Catalysed by tryptophanyl-tRNA synthetase: trpS (SAI8T7_1007020).
* L-Valine => L-Valyl-tRNA(Val). ATP + L-Valine + tRNA(Val) <=> AMP + Diphosphate + L-Valyl-tRNA(Val) (R03665, EC 6.1.1.9). Catalysed by valyl-tRNA synthetase: valS (SAI8T7_1012070).
* L-Aspartate => L-Aspartyl-tRNA(Asp). tRNA(Asp) + L-Aspartate + ATP <=> L-Aspartyl-tRNA(Asp) + Diphosphate + AMP (R05577, EC 6.1.1.12). Catalysed by aspartyl-tRNA synthetase: aspS (SAI8T7_1011840).
* L-Glutamate => L-Glutamyl-tRNA(Glu). tRNA(Glu) + L-Glutamate + ATP <=> L-Glutamyl-tRNA(Glu) + Diphosphate + AMP (R05578, EC 6.1.1.24). Catalysed by nondiscriminating glutamyl-tRNA synthetase: gltX.
* L-Serine => L-Seryl-tRNA(Sec). ATP + L-Serine + tRNA(Sec) <=> AMP + Diphosphate + L-Seryl-tRNA(Sec) (R08218, EC 6.1.1.11). Catalysed by seryl-tRNA synthetase: serS.

Other genes on the map:
* tRNA-Ala-1 (SAI8T7_1003560): tRNA-Ala [K14218]
* tRNA-Ala-2 (SAI8T7_1003900): tRNA-Ala [K14218]
* tRNA-Ala-3 (SAI8T7_1003930): tRNA-Ala [K14218]
* tRNA-Ala-4 (SAI8T7_1013950): tRNA-Ala [K14218]
* tRNA-Ala-5 (SAI8T7_1014040): tRNA-Ala [K14218]
* tRNA-Arg-1 (SAI8T7_1003880): tRNA-Arg [K14219]
* tRNA-Arg-2 (SAI8T7_1006020): tRNA-Arg [K14219]
* tRNA-Arg-3 (SAI8T7_1008340): tRNA-Arg [K14219]
* tRNA-Arg-4 (SAI8T7_1013970): tRNA-Arg [K14219]
* tRNA-Asn-1 (SAI8T7_1007280): tRNA-Asn [K14220]
* tRNA-Asn-2 (SAI8T7_1013460): tRNA-Asn [K14220]
* tRNA-Asn-3 (SAI8T7_1016040): tRNA-Asn [K14220]
* tRNA-Val-1 (SAI8T7_1000160): tRNA-Val [K14221]
* tRNA-Val-3 (SAI8T7_1013500): tRNA-Val [K14221]
* tRNA-Val-4 (SAI8T7_1013880): tRNA-Val [K14221]
* tRNA-Val-5 (SAI8T7_1013910): tRNA-Val [K14221]
* tRNA-Cys-1 (SAI8T7_1013810): tRNA-Cys [K14222]
* tRNA-Gln-1 (SAI8T7_1013820): tRNA-Gln [K14223]
* tRNA-Gln-2 (SAI8T7_1016000): tRNA-Gln [K14223]
* tRNA-Glu-1 (SAI8T7_1000150): tRNA-Glu [K14224]
* tRNA-Glu-2 (SAI8T7_1013450): tRNA-Glu [K14224]
* tRNA-Glu-3 (SAI8T7_1016030): tRNA-Glu [K14224]
* tRNA-Gly-1 (SAI8T7_1003860): tRNA-Gly [K14225]
* tRNA-Gly-2 (SAI8T7_1013470): tRNA-Gly [K14225]
* tRNA-Gly-3 (SAI8T7_1013790): tRNA-Gly [K14225]
* tRNA-Gly-4 (SAI8T7_1013800): tRNA-Gly [K14225]
* tRNA-Gly-5 (SAI8T7_1013990): tRNA-Gly [K14225]
* tRNA-Gly-6 (SAI8T7_1015160): tRNA-Gly [K14225]
* tRNA-His-2 (SAI8T7_1013480): tRNA-His [K14226]
* tRNA-His-3 (SAI8T7_1013830): tRNA-His [K14226]
* tRNA-Ile-1 (SAI8T7_1003550): tRNA-Ile [K14227]
* tRNA-Ile-2 (SAI8T7_1003920): tRNA-Ile [K14227]
* tRNA-Ile-3 (SAI8T7_1014050): tRNA-Ile [K14227]
* tRNA-Leu-1 (SAI8T7_1003870): tRNA-Leu [K14228]
* tRNA-Leu-2 (SAI8T7_1013780): tRNA-Leu [K14228]
* tRNA-Leu-3 (SAI8T7_1013980): tRNA-Leu [K14228]
* tRNA-Leu-4 (SAI8T7_1014000): tRNA-Leu [K14228]
* tRNA-Leu-5 (SAI8T7_1015170): tRNA-Leu [K14228]
* tRNA-Lys-1 (SAI8T7_1003850): tRNA-Lys [K14229]
* tRNA-Lys-2 (SAI8T7_1014010): tRNA-Lys [K14229]
* tRNA-Lys-3 (SAI8T7_1015990): tRNA-Lys [K14229]
* tRNA-Met-1 (SAI8T7_1013510): tRNA-Met [K14230]
* tRNA-Met-2 (SAI8T7_1013890): tRNA-Met [K14230]
* tRNA-Met-3 (SAI8T7_1013930): tRNA-Met [K14230]
* tRNA-Met-4 (SAI8T7_1013940): tRNA-Met [K14230]
* tRNA-Phe-1 (SAI8T7_1013490): tRNA-Phe [K14231]
* tRNA-Phe-2 (SAI8T7_1013870): tRNA-Phe [K14231]
* tRNA-Pro-1 (SAI8T7_1003890): tRNA-Pro [K14232]
* tRNA-Pro-2 (SAI8T7_1013960): tRNA-Pro [K14232]
* tRNA-Ser-1 (SAI8T7_1003470): tRNA-Ser [K14233]
* tRNA-Ser-2 (SAI8T7_1007270): tRNA-Ser [K14233]
* tRNA-Ser-3 (SAI8T7_1013440): tRNA-Ser [K14233]
* tRNA-Ser-4 (SAI8T7_1013900): tRNA-Ser [K14233]
* tRNA-Ser-5 (SAI8T7_1013920): tRNA-Ser [K14233]
* tRNA-Thr-1 (SAI8T7_1003840): tRNA-Thr [K14234]
* tRNA-Thr-2 (SAI8T7_1013860): tRNA-Thr [K14234]
* tRNA-Thr-3 (SAI8T7_1014020): tRNA-Thr [K14234]
* tRNA-Trp-1 (SAI8T7_1013840): tRNA-Trp [K14235]
* tRNA-Tyr-1 (SAI8T7_1013850): tRNA-Tyr [K14236]
* tRNA-Tyr-2 (SAI8T7_1016010): tRNA-Tyr [K14236]
* tRNA-Val-2 (SAI8T7_1003830): tRNA-Val [K14237]
* tRNA-Val-6 (SAI8T7_1014030): tRNA-Val [K14237]
* tRNA-Val-7 (SAI8T7_1016020): tRNA-Val [K14237]
